ATP transporter in Arabidopsis thaliana
Subsystem of AraGEM (desmondlun/MOST), a genome-scale metabolic model of Arabidopsis thaliana. It holds 3 reactions and 1 gene.

- ATP_c [cytosol] <-> ATP_m [mitochondrion]. TCM11, no gene assigned.
- ATP_c [cytosol] <-> ATP_p [plastid]. TCP20, no gene assigned.
- ATP_c [cytosol] <-> ATP_x [peroxisome]. PEROXISOMAL ABC TRANSPORTER 1, encoded by ABCD1 [AT4G39850].